Terpenoid backbone biosynthesis in an organism or community that the file does not name
Subsystem of iMF217_v2 (mfondi/CDKL5_recombinant_production), a genome-scale metabolic model of an organism or community that the file does not name. It holds 12 reactions and 8 genes.
The model file names no subsystems; reactions are grouped by the subsystem or pathway that their identifiers have in BiGG, VMH, KEGG or MetaCyc, so a group may be only a fragment of its pathway.

1. 1-Deoxy-D-xylulose-5-phosphate isomeroreductase (rxn03958), EC 1.1.1.267
   NADP + 2-C-methyl-D-erythritol4-phosphate ⇌ NADPH + H+ + 1-deoxy-D-xylulose5-phosphate  (cytosol)
   Genes: PSHA_RS10030
   Note: KEGG_RID:R05688
PROTEIN_CLASS:1.1.1.267

2. CTP: 2-C-Methyl-D-erythritol 4-phosphate cytidylyltransferase (rxn03907), EC 2.7.7.60
   CTP + 2-C-methyl-D-erythritol4-phosphate ⇌ PPi + 4--cytidine5-diphospho-2-C-methyl-D-erythritol  (cytosol)
   Genes: PSHA_RS03345
   Note: KEGG_RID:R05633
PROTEIN_CLASS:2.7.7.60

3. ATP: 4-(Cytidine 5'-diphospho)-2-C-methyl-D-erythritol (rxn03908), EC 2.7.1.148
   ATP + 4--cytidine5-diphospho-2-C-methyl-D-erythritol ⇌ ADP + 2-phospho-4--cytidine5-diphospho-2-C-methyl-D-erythritol  (cytosol)
   Genes: PSHA_RS05195
   Note: KEGG_RID:R05634
PROTEIN_CLASS:2.7.1.148

4. 2-Phospho-4-(cytidine 5'-diphospho)-2-C-methyl-D-erythritol (rxn03910), EC 4.6.1.12
   2-phospho-4--cytidine5-diphospho-2-C-methyl-D-erythritol ⇌ CMP + 2-C-methyl-D-erythritol2-4-cyclodiphosphate  (cytosol)
   Genes: PSHA_RS03350
   Note: KEGG_RID:R05637
PROTEIN_CLASS:4.6.1.12

5. 1-hydroxy-2-methyl-2-(E)-butenyl 4-diphosphate reductase (ipdp) (rxn08756), EC 1.17.1.2
   NADH + H+ + 1-Hydroxy-2-methyl-2-butenyl 4-diphosphate ⇌ H2O + NAD + Isopentenyldiphosphate  (cytosol)
   Genes: PSHA_RS04495
   Note: KEGG_RID:R08209

6. trans,trans-Farnesyl-diphosphate:isopentenyl-diphosphate (rxn01486), EC 2.5.1.29
   Isopentenyldiphosphate + Farnesyldiphosphate → PPi + Geranylgeranyl diphosphate  (cytosol)
   Genes: PSHA_RS13075 or PSHA_RS11650
   Note: KEGG_RID:R02061
PROTEIN_CLASS:2.5.1.29

7. Geranyl-diphosphate:isopentenyl-diphosphate geranyltrans-transferase (rxn01466), EC 2.5.1.10
   Isopentenyldiphosphate + Geranyldiphosphate → PPi + Farnesyldiphosphate  (cytosol)
   Genes: (PSHA_RS13075 and PSHA_RS11650) or PSHA_RS11650
   Note: KEGG_RID:R02003
PROTEIN_CLASS:2.5.1.10

8. di-trans,poly-cis-Decaprenyl-diphosphate:isopentenyl-diphosphate (rxn04308), EC 2.5.1.31
   7 Isopentenyldiphosphate + trans,trans,cis-Geranylgeranyl diphosphate → 7 PPi + Bactoprenyl diphosphate  (cytosol)
   Genes: PSHA_RS10040
   Note: KEGG_RID:R06447
PROTEIN_CLASS:2.5.1.31

9. Dimethylallyl-diphosphate:isopentenyl-diphosphate (rxn01213), EC 2.5.1.1
   Isopentenyldiphosphate + DMAPP → PPi + Geranyldiphosphate  (cytosol)
   Genes: (PSHA_RS13075 and PSHA_RS11650) or PSHA_RS11650
   Note: KEGG_RID:R01658
PROTEIN_CLASS:2.5.1.10

10. 1-hydroxy-2-methyl-2-(E)-butenyl 4-diphosphate reductase (dmpp) (rxn08352), EC 1.17.1.2
   NADH + H+ + 1-Hydroxy-2-methyl-2-butenyl 4-diphosphate ⇌ H2O + NAD + DMAPP  (cytosol)
   Genes: PSHA_RS04495
   Note: KEGG_RID:R08210

11. dimethyallyl diphosphate:NADP+ oxidoreductase (rxn04996), EC 1.17.1.2
   H2O + NADP + DMAPP ⇌ NADPH + H+ + 1-Hydroxy-2-methyl-2-butenyl 4-diphosphate  (cytosol)
   Genes: PSHA_RS04495
   Note: KEGG_RID:R07219
PROTEIN_CLASS:1.17.1.2

12. isopentenyl-diphosphate:NAD(P)+ oxidoreductase (rxn04113), EC 1.17.1.2
   NADPH + H+ + 1-Hydroxy-2-methyl-2-butenyl 4-diphosphate → H2O + NADP + Isopentenyldiphosphate  (cytosol)
   Genes: PSHA_RS04495
   Note: KEGG_RID:R05884
PROTEIN_CLASS:1.17.1.2

Genes: PSHA_RS03350, PSHA_RS04495, PSHA_RS13075, PSHA_RS11650, PSHA_RS05195, PSHA_RS10040, PSHA_RS10030, PSHA_RS03345